KBase model GCF_001420855.1: Glycerophospholipid metabolism
Organism: Bacillus thuringiensis
105 reactions and 24 genes.
The model file names no subsystems; reactions are grouped by the subsystem or pathway that their identifiers have in BiGG, VMH, KEGG or MetaCyc, so a group may be only a fragment of its pathway.

reaction | equation | compartment | EC | gene rule | PMID
rxn08807_c0: Lysophospholipase L1 (2-acylglycerophosphoethanolamine, n-C16:1) (periplasm) | H2O + 1-Acyl-sn-glycero-3-phosphoethanolamine hexadec-9-enoyl ⇌ H+ + Glycerophosphoethanolamine + hexadecenoate | cytosol | 3.1.1.5 | AQ980_RS09540 and AQ980_RS20450 and AQ980_RS05960 | -
rxn08838_c0: Lysophospholipase L2 (2-acylglycerophosphoethanolamine, n-C12:0) | H2O + 2-Acyl-sn-glycero-3-phosphoethanolamine dodecanoyl ⇌ H+ + Glycerophosphoethanolamine + ddca | cytosol | 3.1.1.5 | AQ980_RS09540 and AQ980_RS20450 and AQ980_RS05960 | -
rxn08809_c0: Lysophospholipase L1 (2-acylglycerophosphoethanolamine, n-C18:1) (periplasm) | H2O + L-2-Lysophosphatidylethanolamine ⇌ H+ + Glycerophosphoethanolamine + octadecenoate | cytosol | 3.1.1.5 | AQ980_RS09540 and AQ980_RS20450 and AQ980_RS05960 | -
rxn08841_c0: Lysophospholipase L2 (2-acylglycerophosphoethanolamine, n-C16:0) | H2O + 2-Acyl-sn-glycero-3-phosphoethanolamine (n-C16:0) ⇌ H+ + Palmitate + Glycerophosphoethanolamine | cytosol | 3.1.1.5 | AQ980_RS09540 and AQ980_RS20450 and AQ980_RS05960 | -
rxn08799_c0: Lysophospholipase L1 (2-acylglycerophosphotidate, n-C16:0) (periplasm) | H2O + 1-hexadecanoyl-sn-glycerol 3-phosphate ⇌ 2 H+ + Glycerol-3-phosphate + Palmitate | cytosol | 3.1.1.5 | AQ980_RS09540 and AQ980_RS20450 and AQ980_RS05960 | -
rxn08817_c0: Lysophospholipase L2 (2-acylglycerophosphotidate, n-C12:0) | H2O + 2-dodecanoyl-sn-glycerol 3-phosphate ⇌ 2 H+ + Glycerol-3-phosphate + ddca | cytosol | 3.1.1.5 | AQ980_RS09540 and AQ980_RS20450 and AQ980_RS05960 | -
rxn08796_c0: Lysophospholipase L1 (2-acylglycerophosphotidate, n-C12:0) (periplasm) | H2O + 1-dodecanoyl-sn-glycerol 3-phosphate ⇌ H+ + Glycerol-3-phosphate + ddca | cytosol | 3.1.1.5 | AQ980_RS09540 and AQ980_RS20450 and AQ980_RS05960 | -
rxn08823_c0: Lysophospholipase L2 (2-acylglycerophosphotidate, n-C18:1) | H2O + 2-octadec-11-enoyl-sn-glycerol 3-phosphate ⇌ 2 H+ + Glycerol-3-phosphate + octadecenoate | cytosol | 3.1.1.5 | AQ980_RS09540 and AQ980_RS20450 and AQ980_RS05960 | -
rxn08802_c0: Lysophospholipase L1 (2-acylglycerophosphotidate, n-C18:1) (periplasm) | H2O + 1-octadec-11-enoyl-sn-glycerol 3-phosphate ⇌ 2 H+ + Glycerol-3-phosphate + octadecenoate | cytosol | 3.1.1.5 | AQ980_RS09540 and AQ980_RS20450 and AQ980_RS05960 | -
rxn00612_c0: sn-Glycerol-3-phosphate:NADP+ 2-oxidoreductase | NADP + Glycerol-3-phosphate ⇌ NADPH + H+ + Glycerone-phosphate | cytosol | 1.1.1.94 | AQ980_RS21915 | -
rxn00611_c0: sn-Glycerol-3-phosphate:NAD+ 2-oxidoreductase | NAD + Glycerol-3-phosphate ⇌ NADH + H+ + Glycerone-phosphate | cytosol | 1.1.1.8, 1.1.1.94 | AQ980_RS21915 | -
rxn00616_c0: sn-Glycerol-3-phosphate:(acceptor) 2-oxidoreductase | FAD + H+ + Glycerol-3-phosphate ⇌ Glycerone-phosphate + FADH2 | cytosol | 1.1.5.3, 1.1.99.5 | AQ980_RS24520 | -
rxn08551_c0: glycerol-3-phosphate acyltransferase (C18:0) | H+ + Glycerol-3-phosphate + Octadecanoyl-ACP → ACP + 1-octadecanoyl-sn-glycerol 3-phosphate | cytosol | 2.3.1.15 | AQ980_RS10460 and AQ980_RS11715 | -
rxn08801_c0: Lysophospholipase L1 (2-acylglycerophosphotidate, n-C18:0) (periplasm) | H2O + 1-octadecanoyl-sn-glycerol 3-phosphate ⇌ H+ + Glycerol-3-phosphate + ocdca | cytosol | 3.1.1.5 | AQ980_RS09540 and AQ980_RS20450 and AQ980_RS05960 | -
rxn09111_c0: Phosphatidylglycerol synthase (n-C16:0) | Glycerol-3-phosphate + CDP-1,2-dihexadecanoylglycerol ⇌ CMP + Phosphatidylglycerophosphate dihexadecanoyl | cytosol | 2.7.8.5 | AQ980_RS10820 | -
rxn09104_c0: phosphatidylglycerol phosphate phosphatase (n-C16:0) | H2O + Phosphatidylglycerophosphate dihexadecanoyl → Phosphate + H+ + Phosphatidylglycerol dihexadecanoyl | cytosol | 3.1.3.27 | AQ980_RS05950 and AQ980_RS17985 and AQ980_RS22965 | -
rxn09114_c0: Phosphatidylglycerol synthase (n-C18:1) | Glycerol-3-phosphate + CDP-1,2-dioctadec-11-enoylglycerol ⇌ CMP + Phosphatidylglycerophosphate dioctadec-11-enoyl | cytosol | 2.7.8.5 | AQ980_RS10820 | -
rxn09107_c0: phosphatidylglycerol phosphate phosphatase (n-C18:1) | H2O + Phosphatidylglycerophosphate dioctadec-11-enoyl → Phosphate + H+ + Phosphatidylglycerol dioctadec-11-enoyl | cytosol | 3.1.3.27 | AQ980_RS05950 and AQ980_RS17985 and AQ980_RS22965 | -
rxn08822_c0: Lysophospholipase L2 (2-acylglycerophosphotidate, n-C18:0) | H2O + 2-octadecanoyl-sn-glycerol 3-phosphate ⇌ 2 H+ + Glycerol-3-phosphate + ocdca | cytosol | 3.1.1.5 | AQ980_RS09540 and AQ980_RS20450 and AQ980_RS05960 | -
rxn08821_c0: Lysophospholipase L2 (2-acylglycerophosphotidate, n-C16:1) | H2O + 2-hexadec-9-enoyl-sn-glycerol 3-phosphate ⇌ 2 H+ + Glycerol-3-phosphate + hexadecenoate | cytosol | 3.1.1.5 | AQ980_RS09540 and AQ980_RS20450 and AQ980_RS05960 | -
rxn08546_c0: glycerol-3-phosphate acyltransferase (C12:0) | Glycerol-3-phosphate + Dodecanoyl-ACP → ACP + 1-dodecanoyl-sn-glycerol 3-phosphate | cytosol | 2.3.1.15 | AQ980_RS10460 and AQ980_RS11715 | -
rxn08083_c0: 1-tetradecanoyl-sn-glycerol 3-phosphate O-acyltransferase (n-C12:0) | H+ + Dodecanoyl-ACP + 1-dodecanoyl-sn-glycerol 3-phosphate → ACP + 1,2-didodecanoyl-sn-glycerol 3-phosphate | cytosol | 2.3.1.51 | AQ980_RS18305 and AQ980_RS00645 | -
rxn08306_c0: CDP-diacylglycerol synthetase (n-C12:0) | CTP + 1,2-didodecanoyl-sn-glycerol 3-phosphate ⇌ PPi + H+ + CDP-1,2-didodecanoylglycerol | cytosol | 2.7.7.41 | AQ980_RS10625 | -
rxn09205_c0: Phosphatidylserine syntase (n-C12:0) | L-Serine + CDP-1,2-didodecanoylglycerol → CMP + 2 H+ + phosphatidylserine didodecanoyl | cytosol | 2.7.8.8 | AQ980_RS22345 and AQ980_RS12310 and AQ980_RS24875 | -
rxn09197_c0: Phosphatidylserine decarboxylase (n-C12:0) | 2 H+ + phosphatidylserine didodecanoyl ⇌ CO2 + phosphatidylethanolamine didodecanoyl | cytosol | 4.1.1.65 | AQ980_RS08005 | -
rxn09108_c0: Phosphatidylglycerol synthase (n-C12:0) | Glycerol-3-phosphate + CDP-1,2-didodecanoylglycerol ⇌ CMP + Phosphatidylglycerophosphate didodecanoyl | cytosol | 2.7.8.5 | AQ980_RS10820 | -
rxn09101_c0: phosphatidylglycerol phosphate phosphatase (n-C14:0) | H2O + Phosphatidylglycerophosphate didodecanoyl → Phosphate + H+ + Phosphatidylglycerol didodecanoyl | cytosol | 3.1.3.27 | AQ980_RS05950 and AQ980_RS17985 and AQ980_RS22965 | -
rxn08294_c0: diacylglycerol kinase (n-C12:0) | ATP + 1,2-Diacyl-sn-glycerol didodecanoyl ⇌ ADP + 1,2-didodecanoyl-sn-glycerol 3-phosphate | cytosol | 2.7.1.107 | AQ980_RS08185 | -
rxn09113_c0: Phosphatidylglycerol synthase (n-C18:0) | Glycerol-3-phosphate + CDP-1,2-dioctadecanoylglycerol ⇌ CMP + Phosphatidylglycerophosphate dioctadecanoyl | cytosol | 2.7.8.5 | AQ980_RS10820 | -
rxn09106_c0: phosphatidylglycerol phosphate phosphatase (n-C18:0) | H2O + Phosphatidylglycerophosphate dioctadecanoyl → Phosphate + H+ + Phosphatidylglycerol dioctadecanoyl | cytosol | 3.1.3.27 | AQ980_RS05950 and AQ980_RS17985 and AQ980_RS22965 | -
rxn08820_c0: Lysophospholipase L2 (2-acylglycerophosphotidate, n-C16:0) | H2O + 2-hexadecanoyl-sn-glycerol 3-phosphate ⇌ 2 H+ + Glycerol-3-phosphate + Palmitate | cytosol | 3.1.1.5 | AQ980_RS09540 and AQ980_RS20450 and AQ980_RS05960 | -
rxn08547_c0: glycerol-3-phosphate acyltransferase (C14:0) | Glycerol-3-phosphate + Myristoyl-ACP → ACP + 1-tetradecanoyl-sn-glycerol 3-phosphate | cytosol | 2.3.1.15 | AQ980_RS10460 and AQ980_RS11715 | -
rxn08084_c0: 1-tetradecanoyl-sn-glycerol 3-phosphate O-acyltransferase (n-C14:0) | H+ + Myristoyl-ACP + 1-tetradecanoyl-sn-glycerol 3-phosphate → ACP + 1,2-ditetradecanoyl-sn-glycerol 3-phosphate | cytosol | 2.3.1.51 | AQ980_RS18305 and AQ980_RS00645 | -
rxn08307_c0: CDP-diacylglycerol synthetase (n-C14:0) | CTP + 1,2-ditetradecanoyl-sn-glycerol 3-phosphate ⇌ PPi + H+ + CDP-1,2-ditetradecanoylglycerol | cytosol | 2.7.7.41 | AQ980_RS10625 | -
rxn09206_c0: Phosphatidylserine syntase (n-C14:0) | L-Serine + CDP-1,2-ditetradecanoylglycerol → CMP + 2 H+ + phosphatidylserine ditetradecanoyl | cytosol | 2.7.8.8 | AQ980_RS22345 and AQ980_RS12310 and AQ980_RS24875 | -
rxn09198_c0: Phosphatidylserine decarboxylase (n-C14:0) | 2 H+ + phosphatidylserine ditetradecanoyl ⇌ CO2 + phosphatidylethanolamine ditetradecanoyl | cytosol | 4.1.1.65 | AQ980_RS08005 | -
rxn09109_c0: Phosphatidylglycerol synthase (n-C14:0) | Glycerol-3-phosphate + CDP-1,2-ditetradecanoylglycerol ⇌ CMP + Phosphatidylglycerophosphate ditetradecanoyl | cytosol | 2.7.8.5 | AQ980_RS10820 | -
rxn09102_c0: phosphatidylglycerol phosphate phosphatase (n-C14:0) | H2O + Phosphatidylglycerophosphate ditetradecanoyl → Phosphate + H+ + Phosphatidylglycerol ditetradecanoyl | cytosol | 3.1.3.27 | AQ980_RS05950 and AQ980_RS17985 and AQ980_RS22965 | -
rxn08295_c0: diacylglycerol kinase (n-C14:0) | ATP + 1,2-Diacyl-sn-glycerol ditetradecanoyl ⇌ ADP + 1,2-ditetradecanoyl-sn-glycerol 3-phosphate | cytosol | 2.7.1.107 | AQ980_RS08185 | -
rxn08797_c0: Lysophospholipase L1 (2-acylglycerophosphotidate, n-C14:0) (periplasm) | H2O + 1-tetradecanoyl-sn-glycerol 3-phosphate ⇌ H+ + Glycerol-3-phosphate + Myristic acid | cytosol | 3.1.1.5 | AQ980_RS09540 and AQ980_RS20450 and AQ980_RS05960 | -
rxn08552_c0: glycerol-3-phosphate acyltransferase (C18:1) | 2 H+ + Glycerol-3-phosphate + Octadecenoyl-ACP → ACP + 1-octadec-11-enoyl-sn-glycerol 3-phosphate | cytosol | 2.3.1.15 | AQ980_RS10460 and AQ980_RS11715 | -
rxn08089_c0: 1-octadec-7-enoyl-sn-glycerol 3-phosphate O-acyltransferase (n-C18:1) | H+ + Octadecenoyl-ACP + 1-octadec-11-enoyl-sn-glycerol 3-phosphate → ACP + 1,2-dioctadec-11-enoyl-sn-glycerol 3-phosphate | cytosol | 2.3.1.51 | AQ980_RS18305 and AQ980_RS00645 | -
rxn08300_c0: diacylglycerol kinase (n-C18:1) | ATP + 1,2-Diacyl-sn-glycerol dioctadec-11-enoyl ⇌ ADP + 1,2-dioctadec-11-enoyl-sn-glycerol 3-phosphate | cytosol | 2.7.1.107 | AQ980_RS08185 | -
rxn08312_c0: CDP-diacylglycerol synthetase (n-C18:1) | CTP + 1,2-dioctadec-11-enoyl-sn-glycerol 3-phosphate ⇌ PPi + H+ + CDP-1,2-dioctadec-11-enoylglycerol | cytosol | 2.7.7.41 | AQ980_RS10625 | -
rxn09211_c0: Phosphatidylserine syntase (n-C18:1) | L-Serine + CDP-1,2-dioctadec-11-enoylglycerol → CMP + 2 H+ + phosphatidylserine dioctadec-11-enoyl | cytosol | 2.7.8.8 | AQ980_RS22345 and AQ980_RS12310 and AQ980_RS24875 | -
rxn09203_c0: Phosphatidylserine decarboxylase (n-C18:1) | 2 H+ + phosphatidylserine dioctadec-11-enoyl ⇌ CO2 + phosphatidylethanolamine dioctadec-11-enoyl | cytosol | 4.1.1.65 | AQ980_RS08005 | -
rxn09110_c0: Phosphatidylglycerol synthase (n-C14:1) | Glycerol-3-phosphate + CDP-1,2-ditetradec-7-enoylglycerol ⇌ CMP + Phosphatidylglycerophosphate ditetradec-7-enoyl | cytosol | 2.7.8.5 | AQ980_RS10820 | -
rxn09103_c0: phosphatidylglycerol phosphate phosphatase (n-C14:1) | H2O + Phosphatidylglycerophosphate ditetradec-7-enoyl → Phosphate + H+ + Phosphatidylglycerol ditetradec-7-enoyl | cytosol | 3.1.3.27 | AQ980_RS05950 and AQ980_RS17985 and AQ980_RS22965 | -
rxn08818_c0: Lysophospholipase L2 (2-acylglycerophosphotidate, n-C14:0) | H2O + 2-tetradecanoyl-sn-glycerol 3-phosphate ⇌ 2 H+ + Glycerol-3-phosphate + Myristic acid | cytosol | 3.1.1.5 | AQ980_RS09540 and AQ980_RS20450 and AQ980_RS05960 | -
rxn08548_c0: glycerol-3-phosphate acyltransferase (C14:1) | 2 H+ + Glycerol-3-phosphate + Tetradecenoyl-ACP → ACP + 1-tetradec-7-enoyl-sn-glycerol 3-phosphate | cytosol | 2.3.1.15 | AQ980_RS10460 and AQ980_RS11715 | -
rxn08798_c0: Lysophospholipase L1 (2-acylglycerophosphotidate, n-C14:1) (periplasm) | H2O + 1-tetradec-7-enoyl-sn-glycerol 3-phosphate → 2 H+ + Glycerol-3-phosphate + tetradecenoate | cytosol | 3.1.1.5 | AQ980_RS09540 and AQ980_RS20450 and AQ980_RS05960 | -
rxn08550_c0: glycerol-3-phosphate acyltransferase (C16:1) | 2 H+ + Glycerol-3-phosphate + Hexadecenoyl-ACP → ACP + 1-hexadec-9-enoyl-sn-glycerol 3-phosphate | cytosol | 2.3.1.15 | AQ980_RS10460 and AQ980_RS11715 | -
rxn08087_c0: 1-hexadec-7-enoyl-sn-glycerol 3-phosphate O-acyltransferase (n-C16:1) | H+ + Hexadecenoyl-ACP + 1-hexadec-9-enoyl-sn-glycerol 3-phosphate → ACP + 1,2-dihexadec-9-enoyl-sn-glycerol 3-phosphate | cytosol | 2.3.1.51 | AQ980_RS18305 and AQ980_RS00645 | -
rxn08310_c0: CDP-diacylglycerol synthetase (n-C16:1) | CTP + 1,2-dihexadec-9-enoyl-sn-glycerol 3-phosphate ⇌ PPi + H+ + CDP-1,2-dihexadec-9-enoylglycerol | cytosol | 2.7.7.41 | AQ980_RS10625 | -
rxn09209_c0: Phosphatidylserine syntase (n-C16:1) | L-Serine + CDP-1,2-dihexadec-9-enoylglycerol → CMP + 2 H+ + phosphatidylserine dihexadec-9-enoyl | cytosol | 2.7.8.8 | AQ980_RS22345 and AQ980_RS12310 and AQ980_RS24875 | -
rxn09201_c0: Phosphatidylserine decarboxylase (n-C16:1) | 2 H+ + phosphatidylserine dihexadec-9-enoyl ⇌ CO2 + phosphatidylethanolamine dihexadec-9enoyl | cytosol | 4.1.1.65 | AQ980_RS08005 | -
rxn09112_c0: Phosphatidylglycerol synthase (n-C16:1) | Glycerol-3-phosphate + CDP-1,2-dihexadec-9-enoylglycerol ⇌ CMP + Phosphatidylglycerophosphate dihexadec-9-enoyl | cytosol | 2.7.8.5 | AQ980_RS10820 | -
rxn09105_c0: phosphatidylglycerol phosphate phosphatase (n-C16:1) | H2O + Phosphatidylglycerophosphate dihexadec-9-enoyl → Phosphate + H+ + Phosphatidylglycerol dihexadec-9-enoyl | cytosol | 3.1.3.27 | AQ980_RS05950 and AQ980_RS17985 and AQ980_RS22965 | -
rxn08298_c0: diacylglycerol kinase (n-C16:1) | ATP + 1,2-Diacyl-sn-glycerol dihexadec-9-enoyl ⇌ ADP + 1,2-dihexadec-9-enoyl-sn-glycerol 3-phosphate | cytosol | 2.7.1.107 | AQ980_RS08185 | -
rxn08800_c0: Lysophospholipase L1 (2-acylglycerophosphotidate, n-C16:1) (periplasm) | H2O + 1-hexadec-9-enoyl-sn-glycerol 3-phosphate ⇌ 2 H+ + Glycerol-3-phosphate + hexadecenoate | cytosol | 3.1.1.5 | AQ980_RS09540 and AQ980_RS20450 and AQ980_RS05960 | -
rxn08549_c0: glycerol-3-phosphate acyltransferase (C16:0) | 2 H+ + Glycerol-3-phosphate + Palmitoyl-ACP → ACP + 1-hexadecanoyl-sn-glycerol 3-phosphate | cytosol | 2.3.1.15 | AQ980_RS10460 and AQ980_RS11715 | -
rxn08086_c0: 1-hexadecanoyl-sn-glycerol 3-phosphate O-acyltransferase (n-C16:0) | H+ + Palmitoyl-ACP + 1-hexadecanoyl-sn-glycerol 3-phosphate → ACP + 1,2-dihexadecanoyl-sn-glycerol 3-phosphate | cytosol | 2.3.1.51 | AQ980_RS18305 and AQ980_RS00645 | -
rxn08297_c0: diacylglycerol kinase (n-C16:0) | ATP + 1,2-Diacyl-sn-glycerol dihexadecanoyl ⇌ ADP + 1,2-dihexadecanoyl-sn-glycerol 3-phosphate | cytosol | 2.7.1.107 | AQ980_RS08185 | -
rxn08309_c0: CDP-diacylglycerol synthetase (n-C16:0) | CTP + 1,2-dihexadecanoyl-sn-glycerol 3-phosphate ⇌ PPi + H+ + CDP-1,2-dihexadecanoylglycerol | cytosol | 2.7.7.41 | AQ980_RS10625 | -
rxn09208_c0: Phosphatidylserine syntase (n-C16:0) | L-Serine + CDP-1,2-dihexadecanoylglycerol → CMP + 2 H+ + phosphatidylserine dihexadecanoyl | cytosol | 2.7.8.8 | AQ980_RS22345 and AQ980_RS12310 and AQ980_RS24875 | -
rxn09200_c0: Phosphatidylserine decarboxylase (n-C16:0) | 2 H+ + phosphatidylserine dihexadecanoyl ⇌ CO2 + phosphatidylethanolamine dihexadecanoyl | cytosol | 4.1.1.65 | AQ980_RS08005 | -
rxn00621_c0: CTP:sn-glycerol-3-phosphate cytidylyltransferase | CTP + Glycerol-3-phosphate → PPi + CDPglycerol | cytosol | 2.7.7.39 | - | -
rxn08814_c0: Lysophospholipase L1 (2-acylglycerophosphoglycerol, n-C16:1) (periplasm) | H2O + 1-Acyl-sn-glycero-3-phosphoglycerol hexadec-9-enoyl ⇌ H+ + Glycerophosphoglycerol + hexadecenoate | cytosol | 3.1.1.5 | AQ980_RS09540 and AQ980_RS20450 and AQ980_RS05960 | -
rxn08669_c0: Glycerophosphodiester phosphodiesterase (Glycerophosphoglycerol) | H2O + Glycerophosphoglycerol → H+ + Glycerol-3-phosphate + Glycerol | cytosol | 3.1.4.46 | (AQ980_RS08830 and AQ980_RS27175 and AQ980_RS02370) or (AQ980_RS12380 and AQ980_RS14300) | -
rxn08845_c0: Lysophospholipase L2 (2-acylglycerophosphoglycerol, n-C12:0) | H2O + 2-Acyl-sn-glycero-3-phosphoglycerol dodecanoyl ⇌ H+ + ddca + Glycerophosphoglycerol | cytosol | 3.1.1.5 | AQ980_RS09540 and AQ980_RS20450 and AQ980_RS05960 | -
rxn08803_c0: Lysophospholipase L1 (2-acylglycerophosphoethanolamine, n-C12:0) (periplasm) | H2O + 1-Acyl-sn-glycero-3-phosphoethanolamine dodecanoyl ⇌ H+ + Glycerophosphoethanolamine + ddca | cytosol | 3.1.1.5 | AQ980_RS09540 and AQ980_RS20450 and AQ980_RS05960 | -
rxn08844_c0: Lysophospholipase L2 (2-acylglycerophosphoethanolamine, n-C18:1) | H2O + 2-Acyl-sn-glycero-3-phosphoethanolamine octadec-11-enoyl ⇌ H+ + Glycerophosphoethanolamine + octadecenoate | cytosol | 3.1.1.5 | AQ980_RS09540 and AQ980_RS20450 and AQ980_RS05960 | -
rxn08839_c0: Lysophospholipase L2 (2-acylglycerophosphoethanolamine, n-C14:0) | H2O + 2-Acyl-sn-glycero-3-phosphoethanolamine tetradecanoyl ⇌ H+ + Glycerophosphoethanolamine + Myristic acid | cytosol | 3.1.1.5 | AQ980_RS09540 and AQ980_RS20450 and AQ980_RS05960 | -
rxn08843_c0: Lysophospholipase L2 (2-acylglycerophosphoethanolamine, n-C18:0) | H2O + 2-Acyl-sn-glycero-3-phosphoethanolamine (n-C18:0) ⇌ H+ + Glycerophosphoethanolamine + ocdca | cytosol | 3.1.1.5 | AQ980_RS09540 and AQ980_RS20450 and AQ980_RS05960 | -
rxn08804_c0: Lysophospholipase L1 (2-acylglycerophosphoethanolamine, n-C14:0) (periplasm) | H2O + 1-Acyl-sn-glycero-3-phosphoethanolamine tetradecanoyl ⇌ H+ + Glycerophosphoethanolamine + Myristic acid | cytosol | 3.1.1.5 | AQ980_RS09540 and AQ980_RS20450 and AQ980_RS05960 | -
rxn01073_c0: sn-Glycero-3-phosphoethanolamine glycerophosphohydrolase | H2O + Glycerophosphoethanolamine → H+ + Glycerol-3-phosphate + Aminoethanol | cytosol | 3.1.4.2, 3.1.4.46 | (AQ980_RS08830 and AQ980_RS27175 and AQ980_RS02370) or (AQ980_RS12380 and AQ980_RS14300) | -
rxn08806_c0: Lysophospholipase L1 (2-acylglycerophosphoethanolamine, n-C16:0) (periplasm) | H2O + 1-Acyl-sn-glycero-3-phosphoethanolamine hexadecanoyl ⇌ H+ + Palmitate + Glycerophosphoethanolamine | cytosol | 3.1.1.5 | AQ980_RS09540 and AQ980_RS20450 and AQ980_RS05960 | -
rxn08813_c0: Lysophospholipase L1 (2-acylglycerophosphoglycerol, n-C16:0) (periplasm) | H2O + 1-Acyl-sn-glycero-3-phosphoglycerol hexadecanoyl ⇌ H+ + Palmitate + Glycerophosphoglycerol | cytosol | 3.1.1.5 | AQ980_RS09540 and AQ980_RS20450 and AQ980_RS05960 | -
rxn08848_c0: Lysophospholipase L2 (2-acylglycerophosphoglycerol, n-C16:0) | H2O + 2-Acyl-sn-glycero-3-phosphoglycerol hexadecanoyl ⇌ H+ + Palmitate + Glycerophosphoglycerol | cytosol | 3.1.1.5 | AQ980_RS09540 and AQ980_RS20450 and AQ980_RS05960 | -
rxn08815_c0: Lysophospholipase L1 (2-acylglycerophosphoglycerol, n-C18:0) (periplasm) | H2O + 1-Acyl-sn-glycero-3-phosphoglycerol octadecanoyl ⇌ H+ + ocdca + Glycerophosphoglycerol | cytosol | 3.1.1.5 | AQ980_RS09540 and AQ980_RS20450 and AQ980_RS05960 | -
rxn08850_c0: Lysophospholipase L2 (2-acylglycerophosphoglycerol, n-C18:0) | H2O + 2-Acyl-sn-glycero-3-phosphoglycerol octadecanoyl ⇌ H+ + ocdca + Glycerophosphoglycerol | cytosol | 3.1.1.5 | AQ980_RS09540 and AQ980_RS20450 and AQ980_RS05960 | -
rxn08812_c0: Lysophospholipase L1 (2-acylglycerophosphoglycerol, n-C14:1) (periplasm) | H2O + 1-Acyl-sn-glycero-3-phosphoglycerol tetradec-7-enoyl ⇌ H+ + Glycerophosphoglycerol + tetradecenoate | cytosol | 3.1.1.5 | AQ980_RS09540 and AQ980_RS20450 and AQ980_RS05960 | -
rxn08846_c0: Lysophospholipase L2 (2-acylglycerophosphoglycerol, n-C14:0) | H2O + 2-Acyl-sn-glycero-3-phosphoglycerol tetradecanoyl ⇌ H+ + Glycerophosphoglycerol + Myristic acid | cytosol | 3.1.1.5 | AQ980_RS09540 and AQ980_RS20450 and AQ980_RS05960 | -
rxn08851_c0: Lysophospholipase L2 (2-acylglycerophosphoglycerol, n-C18:1) | H2O + 2-Acyl-sn-glycero-3-phosphoglycerol octadec-11-enoyl ⇌ H+ + Glycerophosphoglycerol + octadecenoate | cytosol | 3.1.1.5 | AQ980_RS09540 and AQ980_RS20450 and AQ980_RS05960 | -
rxn08810_c0: Lysophospholipase L1 (2-acylglycerophosphoglycerol, n-C12:0) (periplasm) | H2O + 1-Acyl-sn-glycero-3-phosphoglycerol dodecanoyl ⇌ H+ + ddca + Glycerophosphoglycerol | cytosol | 3.1.1.5 | AQ980_RS09540 and AQ980_RS20450 and AQ980_RS05960 | -
rxn08811_c0: Lysophospholipase L1 (2-acylglycerophosphoglycerol, n-C14:0) (periplasm) | H2O + 1-Acyl-sn-glycero-3-phosphoglycerol tetradecanoyl ⇌ H+ + Glycerophosphoglycerol + Myristic acid | cytosol | 3.1.1.5 | AQ980_RS09540 and AQ980_RS20450 and AQ980_RS05960 | -
rxn08816_c0: Lysophospholipase L1 (2-acylglycerophosphoglycerol, n-C18:1) (periplasm) | H2O + 1-Acyl-sn-glycero-3-phosphoglycerol octadec-11-enoyl ⇌ H+ + Glycerophosphoglycerol + octadecenoate | cytosol | 3.1.1.5 | AQ980_RS09540 and AQ980_RS20450 and AQ980_RS05960 | -
rxn08849_c0: Lysophospholipase L2 (2-acylglycerophosphoglycerol, n-C16:1) | H2O + 2-Acyl-sn-glycero-3-phosphoglycerol hexadec-9-enoyl ⇌ H+ + Glycerophosphoglycerol + hexadecenoate | cytosol | 3.1.1.5 | AQ980_RS09540 and AQ980_RS20450 and AQ980_RS05960 | -
rxn08842_c0: Lysophospholipase L2 (2-acylglycerophosphoethanolamine, n-C16:1) | H2O + 2-Acyl-sn-glycero-3-phosphoethanolamine hexadec-9-enoyl ⇌ H+ + Glycerophosphoethanolamine + hexadecenoate | cytosol | 3.1.1.5 | AQ980_RS09540 and AQ980_RS20450 and AQ980_RS05960 | -
rxn08805_c0: Lysophospholipase L1 (2-acylglycerophosphoethanolamine, n-C14:1) (periplasm) | H2O + 1-Acyl-sn-glycero-3-phosphoethanolamine tetradec-7-enoyl ⇌ H+ + Glycerophosphoethanolamine + tetradecenoate | cytosol | 3.1.1.5 | AQ980_RS09540 and AQ980_RS20450 and AQ980_RS05960 | -
rxn08085_c0: 1-tetradec-7-enoyl-sn-glycerol 3-phosphate O-acyltransferase (n-C14:1) | H+ + Tetradecenoyl-ACP + 1-tetradec-7-enoyl-sn-glycerol 3-phosphate → ACP + 1,2-ditetradec-7-enoyl-sn-glycerol 3-phosphate | cytosol | 2.3.1.51 | AQ980_RS18305 and AQ980_RS00645 | -
rxn08296_c0: diacylglycerol kinase (n-C14:1) | ATP + 1,2-Diacyl-sn-glycerol ditetradec-7-enoyl ⇌ ADP + 1,2-ditetradec-7-enoyl-sn-glycerol 3-phosphate | cytosol | 2.7.1.107 | AQ980_RS08185 | -
rxn08308_c0: CDP-diacylglycerol synthetase (n-C14:1) | CTP + 1,2-ditetradec-7-enoyl-sn-glycerol 3-phosphate ⇌ PPi + H+ + CDP-1,2-ditetradec-7-enoylglycerol | cytosol | 2.7.7.41 | AQ980_RS10625 | -
rxn09207_c0: Phosphatidylserine syntase (n-C14:1) | L-Serine + CDP-1,2-ditetradec-7-enoylglycerol → CMP + 2 H+ + phosphatidylserine ditetradec-7-enoyl | cytosol | 2.7.8.8 | AQ980_RS22345 and AQ980_RS12310 and AQ980_RS24875 | -
rxn09199_c0: Phosphatidylserine decarboxylase (n-C14:1) | 2 H+ + phosphatidylserine ditetradec-7-enoyl ⇌ CO2 + phosphatidylethanolamine ditetradec-7-enoyl | cytosol | 4.1.1.65 | AQ980_RS08005 | -
rxn08088_c0: 1-octadecanoyl-sn-glycerol 3-phosphate O-acyltransferase (n-C18:0) | 2 H+ + Octadecanoyl-ACP + 1-octadecanoyl-sn-glycerol 3-phosphate → ACP + 1,2-dioctadecanoyl-sn-glycerol 3-phosphate | cytosol | 2.3.1.51 | AQ980_RS18305 and AQ980_RS00645 | -
rxn08311_c0: CDP-diacylglycerol synthetase (n-C18:0) | CTP + 1,2-dioctadecanoyl-sn-glycerol 3-phosphate ⇌ PPi + H+ + CDP-1,2-dioctadecanoylglycerol | cytosol | 2.7.7.41 | AQ980_RS10625 | -
rxn09210_c0: Phosphatidylserine syntase (n-C18:0) | L-Serine + CDP-1,2-dioctadecanoylglycerol → CMP + 2 H+ + phosphatidylserine dioctadecanoyl | cytosol | 2.7.8.8 | AQ980_RS22345 and AQ980_RS12310 and AQ980_RS24875 | -
rxn09202_c0: Phosphatidylserine decarboxylase (n-C18:0) | 2 H+ + phosphatidylserine dioctadecanoyl ⇌ CO2 + phosphatidylethanolamine dioctadecanoyl | cytosol | 4.1.1.65 | AQ980_RS08005 | -
rxn08299_c0: diacylglycerol kinase (n-C18:0) | ATP + 1,2-Diacyl-sn-glycerol dioctadecanoyl ⇌ ADP + 1,2-dioctadecanoyl-sn-glycerol 3-phosphate | cytosol | 2.7.1.107 | AQ980_RS08185 | -
rxn00758_c0: sn-Glycero-3-phosphocholine glycerophosphohydrolase | H2O + Glycerophosphocholine → H+ + Glycerol-3-phosphate + Choline | cytosol | 3.1.4.2, 3.1.4.46 | (AQ980_RS08830 and AQ980_RS27175 and AQ980_RS02370) or (AQ980_RS12380 and AQ980_RS14300) | -
rxn08847_c0: Lysophospholipase L2 (2-acylglycerophosphoglycerol, n-C14:1) | H2O + 2-Acyl-sn-glycero-3-phosphoglycerol tetradec-7-enoyl → H+ + Glycerophosphoglycerol + tetradecenoate | cytosol | 3.1.1.5 | AQ980_RS09540 and AQ980_RS20450 and AQ980_RS05960 | -
rxn08840_c0: Lysophospholipase L2 (2-acylglycerophosphoethanolamine, n-C14:1) | H2O + 2-Acyl-sn-glycero-3-phosphoethanolamine tetradec-7-enoyl → H+ + Glycerophosphoethanolamine + tetradecenoate | cytosol | 3.1.1.5 | AQ980_RS09540 and AQ980_RS20450 and AQ980_RS05960 | -
rxn08808_c0: Lysophospholipase L1 (2-acylglycerophosphoethanolamine, n-C18:0) (periplasm) | H2O + H+ + L-2-Lysophosphatidylethanolamine → Glycerophosphoethanolamine + ocdca | cytosol | 3.1.1.5 | AQ980_RS09540 and AQ980_RS20450 and AQ980_RS05960 | -
rxn08819_c0: Lysophospholipase L2 (2-acylglycerophosphotidate, n-C14:1) | H2O + 2-tetradec-7-enoyl-sn-glycerol 3-phosphate → 2 H+ + Glycerol-3-phosphate + tetradecenoate | cytosol | 3.1.1.5 | AQ980_RS09540 and AQ980_RS20450 and AQ980_RS05960 | -

Genes: AQ980_RS09540, AQ980_RS20450, AQ980_RS05960, AQ980_RS18305, AQ980_RS00645, AQ980_RS08185, AQ980_RS10625, AQ980_RS22345, AQ980_RS12310, AQ980_RS24875, AQ980_RS08830, AQ980_RS27175, AQ980_RS02370, AQ980_RS12380, AQ980_RS14300, AQ980_RS08005, AQ980_RS05950, AQ980_RS17985, AQ980_RS22965, AQ980_RS21915, AQ980_RS10460, AQ980_RS11715, AQ980_RS10820, AQ980_RS24520